Organism: Shigella flexneri
Category: Metabolite Pathway / Metabolic
Propagated by homology from SMP0653541

## Summary
The metabolism of 1-Acyl-sn-glycero-3-phosphoethanolamine compounds represents a tightly coordinated sequence of biosynthetic and degradative processes that connect lipid metabolism with central carbon pathways such as glycolysis. The pathway typically begins with the formation of glycerol 3-phosphate, generated through the NADPH-dependent reduction of dihydroxyacetone phosphate (DHAP) by glycerol-3-phosphate dehydrogenase, linking the lipid pathway to glycolytic intermediates. This glycerol 3-phosphate then serves as a foundational scaffold for phospholipid biosynthesis. In the first acylation step, glycerol-3-phosphate acyltransferase transfers an acyl group from a corresponding acyl-CoA (such as lauroyl-, myristoyl-, or palmitoyl-CoA) to the sn-1 position, producing a lysophosphatidic acid (LysoPA) species. A second acyl chain, typically unsaturated, is added at the sn-2 position by 1-acylglycerol-3-phosphate O-acyltransferase, forming a fully acylated phosphatidic acid (PA). This PA is then activated by CDP-diglyceride synthetase using cytidine triphosphate (CTP) to yield CDP-diacylglycerol (CDP-DG), a key intermediate in the biosynthesis of phospholipids. Through the action of phosphatidylserine synthase, L-serine is incorporated to form phosphatidylserine (PS), which is subsequently decarboxylated by phosphatidylserine decarboxylase to produce phosphatidylethanolamine (PE). This PE can then undergo N-acylation of its ethanolamine headgroup, catalyzed by phospholipase A1, which transfers an additional acyl group (often saturated) from an acyl-CoA to form 1-Acyl-sn-glycero-3-phosphoethanolamine (N-acyl-PE). At this point, the N-acyl-PE molecule may function as a membrane-associated signaling or structural lipid. However, it can also be routed back into central metabolism. Glycerophosphoryl diester phosphodiesterase hydrolyzes the compound to yield 1-acyl-sn-glycerol 3-phosphate, ethanolamine, and a proton. The liberated ethanolamine is further catabolized by ethanolamine ammonia-lyase, which converts it into acetaldehyde and ammonia. Acetaldehyde is then oxidized by acetaldehyde dehydrogenase in the presence of NAD⁺ and Coenzyme A to form acetyl-CoA, a core metabolic intermediate that feeds directly into the TCA cycle or glycolysis via the acetyl-CoA.

Pathway: 2-Acyl-sn-glycero-3-phosphoglycerol (N-C18:0) metabolism (SMP0681646)